One subsystem of SRR9205879.asm1 (Gibbons-Lab/2021_microbiome_course_data), a genome-scale metabolic model of an organism or community that the file does not name: 10 reactions and 5 genes.
The model file names no subsystems; reactions are grouped by the subsystem or pathway that their identifiers have in BiGG, VMH, KEGG or MetaCyc, so a group may be only a fragment of its pathway.

1. L-arginine transport via ABC system, EC 3.6.3.21
   L-Arginine [extracellular space] + ATP [cytosol] + H2O [cytosol] → ADP [cytosol] + L-Arginine [cytosol] + H+ [cytosol] + Phosphate [cytosol]
   Genes: k141_0_7 or k141_49_354 or k141_49_450

2. L-asparagine transport via ABC system
   L-Asparagine [extracellular space] + ATP [cytosol] + H2O [cytosol] → ADP [cytosol] + L-Asparagine [cytosol] + H+ [cytosol] + Phosphate [cytosol]
   Genes: k141_0_7 or k141_49_354

3. Glycine transport via ABC system
   ATP [cytosol] + Glycine [extracellular space] + H2O [cytosol] → ADP [cytosol] + Glycine [cytosol] + H+ [cytosol] + Phosphate [cytosol]
   Genes: k141_0_7 or k141_49_354

4. L-lysine transport via ABC system, EC 3.6.3.21
   ATP [cytosol] + H2O [cytosol] + L-Lysine [extracellular space] → ADP [cytosol] + H+ [cytosol] + L-Lysine [cytosol] + Phosphate [cytosol]
   Genes: k141_0_7 or k141_49_354

5. NAabc
   ATP [cytosol] + H2O [cytosol] + Sodium [extracellular space] → ADP [cytosol] + H+ [cytosol] + Sodium [cytosol] + Phosphate [cytosol]
   Genes: k141_10_53

6. PHEabc
   ATP [cytosol] + H2O [cytosol] + L-Phenylalanine [extracellular space] → ADP [cytosol] + H+ [cytosol] + L-Phenylalanine [cytosol] + Phosphate [cytosol]
   Genes: k141_0_7 or k141_49_354

7. L-serine transport via ABC system
   ATP [cytosol] + H2O [cytosol] + L-Serine [extracellular space] → ADP [cytosol] + H+ [cytosol] + Phosphate [cytosol] + L-Serine [cytosol]
   Genes: k141_0_7 or k141_49_354

8. L-threonine transport via ABC system
   ATP [cytosol] + H2O [cytosol] + L-Threonine [extracellular space] → ADP [cytosol] + H+ [cytosol] + Phosphate [cytosol] + L-Threonine [cytosol]
   Genes: k141_0_7 or k141_36_50 or k141_49_354

9. TRPabc
   ATP [cytosol] + H2O [cytosol] + L-Tryptophan [extracellular space] → ADP [cytosol] + H+ [cytosol] + Phosphate [cytosol] + L-Tryptophan [cytosol]
   Genes: k141_0_7 or k141_49_354

10. TYRabc
   ATP [cytosol] + H2O [cytosol] + L-Tyrosine [extracellular space] → ADP [cytosol] + H+ [cytosol] + Phosphate [cytosol] + L-Tyrosine [cytosol]
   Genes: k141_0_7 or k141_49_354

Subsystem: ATP-driven transport